A KEGG organism pathway
Organism: Streptomyces sp. Go-475 (Prokaryotes > Bacteria > Actinomycetota > Streptomyces)
The steps and any description are KEGG's general ones. This genome's genes are matched to them by orthology.
Only part of this genome's gene assignments is listed here.

Reactions
di-trans,poly-cis-Undecaprenyl diphosphate => di-trans,poly-cis-Undecaprenyl phosphate. di-trans,poly-cis-Undecaprenyl diphosphate + H2O <=> di-trans,poly-cis-Undecaprenyl phosphate + Orthophosphate (R05627, EC 3.6.1.27). Catalysed by undecaprenyl-diphosphatase: uppP1 (C1703_02035), uppP2 (C1703_05175).

This pathway is Teichoic acid biosynthesis - Streptomyces sp. Go-475.
KEGG pathway stpg00552
Class: Metabolism > Glycan biosynthesis and metabolism
